One subsystem of filtered-Reactions.tbl (DriesClose/Validation-PaRMMoSaHN), a genome-scale metabolic model of an organism or community that the file does not name: 5 reactions and 1 gene.

reaction | equation | compartment | EC | gene rule | PMID
S-Adenosyl-L-methionine:unsaturated-phospholipid methyltransferase (cyclizing) | S-Adenosyl-L-methionine + Phospholipid olefinic fatty acid -> H+ + S-Adenosyl-homocysteine + Phospholipid cyclopropane fatty acid | cytosol | 2.1.1.79 | OCPOBL_00305 | -
cyclopropane fatty acid synthase (Phosphatidylethanolamine, n-C16:0) | 2 S-Adenosyl-L-methionine + phosphatidylethanolamine dihexadec-9enoyl -> 3 H+ + 2 S-Adenosyl-homocysteine + cyclopropane phosphatidylethanolamine dihexadec-9,10-cyclo-anoyl | cytosol | 2.1.1.79 | OCPOBL_00305 | -
cyclopropane fatty acid synthase (Phosphatidylglycerol, n-C16:0) | 2 S-Adenosyl-L-methionine + Phosphatidylglycerol dihexadec-9-enoyl -> 2 H+ + 2 S-Adenosyl-homocysteine + cyclopropane phosphatidylglycerol dihexadec-9,10-cyclo-anoyl | cytosol | 2.1.1.79 | OCPOBL_00305 | -
cyclopropane fatty acid synthase (Phosphatidylethanolamine, n-C18:0) | 2 S-Adenosyl-L-methionine + phosphatidylethanolamine dioctadec-11-enoyl -> 3 H+ + 2 S-Adenosyl-homocysteine + cyclopropane phosphatidylethanolamine dioctadec-11,12-cyclo-anoyl | cytosol | 2.1.1.79 | OCPOBL_00305 | -
cyclopropane fatty acid synthase (Phosphatidylglycerol, n-C18:0) | 2 S-Adenosyl-L-methionine + Phosphatidylglycerol dioctadec-11-enoyl -> 2 H+ + 2 S-Adenosyl-homocysteine + cyclopropane phosphatidylglycerol dioctadec-11,12-cyclo-anoyl | cytosol | 2.1.1.79 | OCPOBL_00305 | -

Subsystem: cyclopropane fatty acid (CFA) biosynthesis